Pathway: Methane metabolism - Mycolicibacterium sp. ELW1
KEGG pathway myce00680
Organism: Mycolicibacterium sp. ELW1
Genes are placed on KEGG's reference pathway by orthology. The organism may not use every step.
Only part of this genome's gene assignments is listed here.
Class: Metabolism > Energy metabolism

[Reactions]
Phosphoenolpyruvate => Oxaloacetate. Orthophosphate + Oxaloacetate <=> H2O + Phosphoenolpyruvate + CO2 (R00345, EC 4.1.1.31). Catalysed by phosphoenolpyruvate carboxylase: ppc (ACRDU6_19880).
Acetyl phosphate <=> Acetyl-CoA. Acetyl-CoA + Orthophosphate <=> CoA + Acetyl phosphate (R00230, EC 2.3.1.8). Catalysed by phosphate acetyltransferase: pta (ACRDU6_06515).
Acetate <=> Acetyl-CoA. ATP + Acetate + CoA <=> AMP + Diphosphate + Acetyl-CoA (R00235, EC 6.2.1.1). Catalysed by acetyl-CoA synthetase: acsA (ACRDU6_06070), acs (ACRDU6_29960).
(2S)-Lactyl-2-diphospho-5'-guanosine + 7,8-Didemethyl-8-hydroxy-5-deazariboflavin => Coenzyme F420-0. 7,8-Didemethyl-8-hydroxy-5-deazariboflavin + (2S)-Lactyl-2-diphospho-5'-guanosine <=> Coenzyme F420-0 + GMP (R09398, EC 2.7.8.28). Catalysed by LPPG:FO 2-phospho-L-lactate transferase: cofD (ACRDU6_25395).
D-Fructose 1,6-bisphosphate => D-Fructose 6-phosphate. D-Fructose 1,6-bisphosphate + H2O <=> D-Fructose 6-phosphate + Orthophosphate (R00762, EC 3.1.3.11). Catalysed by fructose-1,6-bisphosphatase II: glpX (ACRDU6_10295).
O-Phospho-L-serine => L-Serine. O-Phospho-L-serine + H2O <=> L-Serine + Orthophosphate (R00582, EC 3.1.3.3). Catalysed by phosphoserine phosphatase: serB (ACRDU6_23285).
Enolpyruvoyl-2-diphospho-5'-guanosine + 7,8-Didemethyl-8-hydroxy-5-deazariboflavin => Dehydro coenzyme F420-0. Enolpyruvoyl-2-diphospho-5'-guanosine + 7,8-Didemethyl-8-hydroxy-5-deazariboflavin <=> GMP + Dehydro coenzyme F420-0 (R12648, EC 2.7.8.28). Catalysed by LPPG:FO 2-phospho-L-lactate transferase: cofD.
